One subsystem of EMBL GEMs Ruthenibacterium lactatiformans 585 1, a genome-scale metabolic model of Ruthenibacterium lactatiformans 585 1: 8 reactions and 8 genes.
The model file names no subsystems; reactions are grouped by the subsystem or pathway that their identifiers have in BiGG, VMH, KEGG or MetaCyc, so a group may be only a fragment of its pathway.

- Fumarate + H2O <-> L-Malate in the cytosol. Fumarase (EC 4.2.1.2), encoded by TQ39_RS18070 [WP_009324950_1] and TQ39_RS18065 [WP_050006574_1].
- L-Malate + NAD+ <-> H+ + NADH + Oxaloacetate in the cytosol. Malate dehydrogenase (EC 1.1.1.37), encoded by WP_082052176.1.
- Acetyl-CoA + H2O + Oxaloacetate -> Citrate + CoA + H+ in the cytosol. Citrate synthase (EC 2.3.3.3), encoded by TQ39_RS07775 [WP_050005138_1] or TQ39_RS14685 [WP_050006067_1].
- Citrate <-> Isocitrate in the cytosol. Aconitase (EC 4.2.1.3), encoded by TQ39_RS11485 [WP_009325414_1].
- Cis-Aconitate + H2O <-> Isocitrate in the cytosol. Aconitase (half-reaction B, Isocitrate hydro-lyase) (EC 4.2.1.3), encoded by TQ39_RS11485 [WP_009325414_1].
- Citrate <-> Cis-Aconitate + H2O in the cytosol. Aconitase (half-reaction A, Citrate hydro-lyase) (EC 4.2.1.3), encoded by TQ39_RS11485 [WP_009325414_1].
- FADH2 + Fumarate -> FAD + Succinate in the cytosol. Succinate dehydrogenase (EC 1.3.5.1), encoded by TQ39_RS03820 [WP_009321821_1] or TQ39_RS03805 [WP_050004621_1].
- ATP + CoA + Succinate <-> ADP + Phosphate + Succinyl-CoA in the cytosol. Succinyl-CoA synthetase (ADP-forming) (EC 6.2.1.5), no gene assigned.

Subsystem: Citric Acid Cycle